Path2Models BMID000000142333: Streptomycin biosynthesis
Organism: Lactobacillus delbrueckii subsp. bulgaricus (strain 2038)
4 reactions and 4 genes.
The model assigns no subsystems; reactions are grouped by the KEGG pathway of their KEGG reaction, so a group may be only a fragment of its pathway. Arrows are two-way because the pipeline did not curate directions.

1. ATP:D-glucose 6-phosphotransferase (MNXR2720_i), EC 2.7.1.1, 2.7.1.2
   H(+) + beta-D-glucose 6-phosphate(2-) + ADP ⇌ ATP + D-glucopyranose  (intracellular)
   Genes: LBU_0083

2. dTDPglucose 4,6-hydro-lyase (MNXR5009_i), EC 4.2.1.46
   H2O + dTDP-4-dehydro-6-deoxy-alpha-D-glucose ⇌ dTDP-alpha-D-glucose  (intracellular)
   Genes: LBU_1614

3. dTTP:alpha-D-glucose-1-phosphate thymidylyltransferase (MNXR31449_i), EC 2.7.7.24, 2.7.7.33
   H(+) + diphosphate(3-) + dTDP-alpha-D-glucose ⇌ H(+) + dTTP(3-) + alpha-D-glucose 1-phosphate(2-)  (intracellular)
   Genes: LBU_1446

4. alpha-D-Glucose 1-phosphate 1,6-phosphomutase (MNXR53829_i), EC 5.4.2.2, 5.4.2.5
   beta-D-glucose 6-phosphate(2-) ⇌ alpha-D-glucose 1-phosphate(2-)  (intracellular)
   Genes: LBU_1503